KBase model GCF_000007265.1: Peptidoglycan biosynthesis
Organism: Streptococcus agalactiae 2603V/R
7 reactions and 4 genes.
The model file names no subsystems; reactions are grouped by the subsystem or pathway that their identifiers have in BiGG, VMH, KEGG or MetaCyc, so a group may be only a fragment of its pathway.

- H2O + Bactoprenyl diphosphate => Phosphate + 2 H+ + Undecaprenylphosphate in the cytosol. Undecaprenyl-diphosphate phosphohydrolase (EC 3.6.1.27), encoded by SAG0138.
- Undecaprenylphosphate + UDPMurAc(oyl-L-Ala-D-gamma-Glu-L-Lys-D-Ala-D-Ala) <=> UMP + MurAc(oyl-L-Ala-D-gamma-Glu-L-Lys-D-Ala-D-Ala)-diphospho- undecaprenol in the cytosol. UDPMurAc(oyl-L-Ala-D-gamma-Glu-L-Lys-D-Ala-D-Ala):undecaprenyl-phosphate phospho-N-acetylmuramoyl-pentapeptide-transferase (EC 2.7.8.13), encoded by SAG0288.
- Undecaprenylphosphate + UDP-N-acetylmuramoyl-L-alanyl-D-glutamyl-6-carboxy-L-lysyl-D-alanyl- D-alanine <=> UMP + Undecaprenyl-diphospho-N-acetylmuramoyl-L-alanyl-D-glutamyl-meso-2-6-diaminopimeloyl-D-alanyl-D-alanine in the cytosol. UDP-N-acetylmuramoyl-L-alanyl-gamma-D-glutamyl-meso-2,6-diaminopimeloyl-D-alanyl-D-alanine:undecaprenyl-phosphate phospho-N-acetylmuramoyl-pentapeptide-transferase (EC 2.7.8.13), encoded by SAG0288.
- UDP-N-acetylglucosamine + Undecaprenyl-diphospho-N-acetylmuramoyl-L-alanyl-D-glutamyl-meso-2-6-diaminopimeloyl-D-alanyl-D-alanine <=> UDP + Undecaprenyl-diphospho-N-acetylmuramoyl--N-acetylglucosamine-L-ala-D-glu-meso-2-6-diaminopimeloyl-D-ala-D-ala in the cytosol. UDP-N-acetyl-D-glucosamine:undecaprenyl-diphospho-N-acetylmuramoyl-L-alanyl-gamma-D-glutamyl-meso-2,6-diaminopimeloyl-D-alanyl-D-alanine 4-beta-N-acetylglucosaminlytransferase (EC 2.4.1.227), encoded by SAG0476.
- ATP + NH3 + Undecaprenyl-diphospho-N-acetylmuramoyl--N-acetylglucosamine-L-ala-D-glu-meso-2-6-diaminopimeloyl-D-ala-D-ala => ADP + Phosphate + H+ + Undecaprenyl-diphospho-N-acetylmuramoyl-(N-acetylglucosamine)-L-alanyl-D-glutaminyl-meso-2,6-diaminopimeloyl-D-alanyl-D-alanine in the cytosol. Undecaprenyl-diphospho-N-acetylmuramoyl-(N-acetylglucosamine)- (EC 6.3.1.2), encoded by SAG1763.
- UDP-N-acetylglucosamine + MurAc(oyl-L-Ala-D-gamma-Glu-L-Lys-D-Ala-D-Ala)-diphospho- undecaprenol <=> UDP + Undecaprenyl-diphospho-N-acetylmuramoyl-(N-acetylglucosamine)-L-alanyl-gamma-D-glutamyl-L-lysyl-D-alanyl-D-alanine in the cytosol. UDP-N-acetyl-D-glucosamine:N-acetyl-alpha-D-muramyl(oyl-L-Ala-gamma-D-Glu-L-Lys-D-Ala-D-Ala)-diphosphoundecaprenol 4-beta-N-acetylglucosaminlytransferase (EC 2.4.1.227), encoded by SAG0476.
- ATP + NH3 + Undecaprenyl-diphospho-N-acetylmuramoyl-(N-acetylglucosamine)-L-alanyl-gamma-D-glutamyl-L-lysyl-D-alanyl-D-alanine => ADP + Phosphate + H+ + Undecaprenyl-diphospho-N-acetylmuramoyl-(N-acetylglucosamine)-L-alanyl-D-isoglutaminyl-L-lysyl-D-alanyl-D-alanine in the cytosol. Undecaprenyl-diphospho-N-acetylmuramoyl-(N-acetylglucosamine)-L-alanyl-gamma-D-glutamyl-L-lysyl-D-alanyl-D-alanine:ammonia ligase (ADP-forming) (EC 6.3.5.-), encoded by SAG1763.